One subsystem of SRR9219969.asm1 (Gibbons-Lab/2021_microbiome_course_data), a genome-scale metabolic model of an organism or community that the file does not name: 5 reactions and 4 genes.
The model file names no subsystems; reactions are grouped by the subsystem or pathway that their identifiers have in BiGG, VMH, KEGG or MetaCyc, so a group may be only a fragment of its pathway.

1. Acetyl-CoA synthase (propionate), EC 6.2.1.17
   ATP + CoA + Propionate (n-C3:0) -> AMP + Propanoyl-CoA + Diphosphate  (cytosol)
   Genes: k141_128_69 or k141_36_33 or k141_48_99

2. PACPT_1
   CoA + Propionyladenylate <-> AMP + Propanoyl-CoA  (cytosol)
   Genes: k141_128_69

3. Propionyl-CoA carboxylase, EC 6.4.1.3
   ATP + Bicarbonate + Propanoyl-CoA -> ADP + H+ + (S)-Methylmalonyl-CoA + Phosphate  (cytosol)
   Genes: k141_106_64

4. APAT_1
   ATP + Propionate (n-C3:0) <-> Propionyladenylate + Diphosphate  (cytosol)
   Genes: k141_128_69

5. (S)-Methylmalonate semialdehyde:NAD+ oxidoreductase (CoA-propanoylating), EC 1.2.1.27
   CoA + (S)-Methylmalonate semialdehyde + NAD+ -> CO2 + NADH + Propanoyl-CoA  (cytosol)

Genes: k141_128_69, k141_36_33, k141_48_99, k141_106_64

Subsystem: Propanoate metabolism